C5-Branched dibasic acid metabolism in Ketogulonicigenium vulgare (strain Y25)
Subsystem of Path2Models BMID000000141904, a genome-scale metabolic model of Ketogulonicigenium vulgare (strain Y25). It holds 6 reactions and 10 genes.
The model assigns no subsystems; reactions are grouped by the KEGG pathway of their KEGG reaction, so a group may be only a fragment of its pathway. Arrows are two-way because the pipeline did not curate directions.

1. R03898, EC 4.2.1.35
   H2O + citraconate(2-) <-> D-erythro-3-methylmalate(2-)  (intracellular)
   Genes: EIO_0628 or EIO_0629
   KEGG R03898

2. (2R,3S)-3-methylmalate:NAD+ oxidoreductase, EC 1.1.1.85, 1.1.1.n5
   NADH(2-) + CO(2) + 2-oxobutanoate <-> D-erythro-3-methylmalate(2-) + NAD(+)  (intracellular)
   Genes: EIO_0631
   KEGG R00994

3. (R)-2-Methylmalate hydro-lyase, EC 4.2.1.35
   H2O + citraconate(2-) <-> D-citramalate(2-)  (intracellular)
   Genes: EIO_0628 or EIO_0629
   KEGG R03896

4. pyruvate:pyruvate acetaldehydetransferase (decarboxylating), EC 2.2.1.6, 4.1.3.18
   H(+) + 2 pyruvate <-> CO(2) + 2-acetyllactate  (intracellular)
   Genes: EIO_1177 or EIO_1178 or MetaCyc_GHQW_1177_MONOMER or MetaCyc_GHQW_1178_MONOMER
   KEGG R00006, R00226

5. 4-hydroxy-4-methyl-2-oxoglutarate pyruvate-lyase (pyruvate-forming), EC 4.1.3.17
   2 pyruvate <-> 4-hydroxy-4-methyl-2-oxoglutarate(2-)  (intracellular)
   Genes: EIO_1889
   KEGG R00008

6. Itaconate:CoA ligase (ADP-forming), EC 6.2.1.5
   CoA + itaconate(2-) + ATP <-> itaconyl-CoA(5-) + ADP + phosphate  (intracellular)
   Genes: EIO_0116 or EIO_0117
   KEGG R02404

Genes: EIO_0628, EIO_0629, EIO_0631, EIO_1177, EIO_1178, MetaCyc_GHQW_1177_MONOMER, MetaCyc_GHQW_1178_MONOMER, EIO_1889, EIO_0116, EIO_0117